Basal transcription factors - Trypanosoma brucei gambiense
KEGG pathway tbg03022
Organism: Trypanosoma brucei gambiense (Eukaryotes > Protists > Euglenozoa > Kinetoplasts)
Derived from the reference map by orthology, which does not show that the pathway is active here.
Class: Genetic Information Processing > Transcription

Genes:
- TbgDal_X19550: TFIID-like protein, putative [K03120]
- TbgDal_VIII6640: DNA repair and transcription factor protein,putative [K03142]
- TbgDal_X6340: hypothetical protein, conserved [K03144]
- TbgDal_III5740: DNA repair helicase and transcription factor protein, putative [K10843; EC 5.6.2.4]
- TbgDal_XI18270: DNA repair helicase and transcription factor protein, putative [K10843; EC 5.6.2.4]
- TbgDal_VIII5980: TFIIH basal transcription factor complex helicase subunit, putative [K10844; EC 5.6.2.3]
